One subsystem of SRR22360827_bin.14 (ParkinsonLab/Chicken_microbiome), a genome-scale metabolic model of an organism or community that the file does not name: 9 reactions and 1 gene.
The model file names no subsystems; reactions are grouped by the subsystem or pathway that their identifiers have in BiGG, VMH, KEGG or MetaCyc, so a group may be only a fragment of its pathway.

- Phosphate + Thymidine <-> Thymine + deoxyribose-1-phosphate in the cytosol. thymidine:phosphate deoxy-alpha-D-ribosyltransferase (EC 2.4.2.2, 2.4.2.4), encoded by k141_69764_2826_3998.
- Phosphate + Deoxyguanosine <-> deoxyribose-1-phosphate + Guanine in the cytosol. Deoxyguanosine:orthophosphate ribosyltransferase (EC 2.4.2.2, 2.4.2.4), encoded by k141_69764_2826_3998.
- Phosphate + Deoxyuridine <-> deoxyribose-1-phosphate + Uracil in the cytosol. deoxyuridine:orthophosphate 2-deoxy-D-ribosyltransferase (EC 2.4.2.2, 2.4.2.4), encoded by k141_69764_2826_3998.
- Phosphate + Uridine <-> Ribose 1-phosphate + Uracil in the cytosol. Uridine:phosphate alpha-D-ribosyltransferase (EC 2.4.2.2, 2.4.2.3), encoded by k141_69764_2826_3998.
- Phosphate + Cytidine <-> Ribose 1-phosphate + Cytosine in the cytosol. Cytidine:orthophosphate alpha-D-ribosyltransferase (EC 2.4.2.3, 2.4.2.2), encoded by k141_69764_2826_3998.
- Phosphate + Deoxyinosine <-> deoxyribose-1-phosphate + HYXN in the cytosol. Deoxyinosine:orthophosphate ribosyltransferase (EC 2.4.2.2, 2.4.2.4), encoded by k141_69764_2826_3998.
- deoxyribose-1-phosphate + 5-FU <-> Phosphate + Floxuridine in the cytosol. 5-fluorodeoxyuridine:phosphate deoxy-alpha-D-ribosyltransferase (EC 2.4.2.2, 2.4.2.4), encoded by k141_69764_2826_3998.
- Phosphate + N-D-Ribosylpyrimidine -> H+ + Ribose 1-phosphate + Pyrimidine in the cytosol. Pyrimidine-nucleoside:orthophosphate alpha-D-ribosyltransferase (EC 2.4.2.3, 2.4.2.2), encoded by k141_69764_2826_3998.
- Phosphate + Doxifluridine <-> 5-FU + 5-Deoxyribose-1-phosphate in the cytosol. 5'-deoxy-5-fluorouridine:phosphate deoxy-alpha-D-ribosyltransferase (EC 2.4.2.2, 2.4.2.4), encoded by k141_69764_2826_3998.

Subsystem: pyrimidine deoxyribonucleosides degradation